One subsystem of Clostridium difficile R20291 (csbl/Jenior_CdifficileGENRE_2021), a genome-scale metabolic model of Clostridioides difficile R20291: 6 reactions and 5 genes.
The model file names no subsystems; reactions are grouped by the subsystem or pathway that their identifiers have in BiGG, VMH, KEGG or MetaCyc, so a group may be only a fragment of its pathway.

1. ATP:pantothenate 4-phosphotransferase
   H2O [cytosol] + ATP [cytosol] + PAN [extracellular] → ADP [cytosol] + Phosphate [cytosol] + H+ [cytosol] + PAN [cytosol]
   Genes: 645463.3.peg.161

2. ATP:pantothenate 4'-phosphotransferase, EC 2.7.1.33
   ATP + PAN → ADP + H+ + 4-phosphopantothenate  (cytosol)
   Genes: 645463.3.peg.3598

3. (R)-4'-Phosphopantothenate:L-cysteine ligase, EC 6.3.2.5
   CTP + L-Cysteine + 4-phosphopantothenate → PPi + CMP + 2 H+ + (R)-4'-Phosphopantothenoyl-L-cysteine  (cytosol)
   Genes: 645463.3.peg.2633

4. N-[(R)-4'-Phosphopantothenoyl]-L-cysteine carboxy-lyase, EC 4.1.1.36
   H+ + (R)-4'-Phosphopantothenoyl-L-cysteine → CO2 + Phosphopantetheine  (cytosol)
   Genes: 645463.3.peg.2633 and 645463.3.peg.2633

5. ATP:pantetheine-4'-phosphate adenylyltransferase, EC 2.7.7.3
   ATP + Phosphopantetheine → PPi + Dephospho-CoA  (cytosol)
   Genes: 645463.3.peg.2602

6. ATP:dephospho-CoA 3'-phosphotransferase, EC 2.7.1.24
   ATP + Dephospho-CoA → ADP + CoA + H+  (cytosol)
   Genes: 645463.3.peg.1032

Subsystem: Pantothenate and CoA biosynthesis